One subsystem of C_acetobutylicum (DriesClose/Validation-PaRMMoSaHN), a genome-scale metabolic model of an organism or community that the file does not name: 4 reactions and 2 genes.

- GDP-mannose => H2O + GDP-4-dehydro-D-rhamnose in the cytosol. GDP-mannose 4,6-hydro-lyase (GDP-4-dehydro-6-deoxy-D-mannose-forming) (EC 4.2.1.47), encoded by BCPNCO_11185. KEGG R00888; MetaNetX MNXR100377.
- NADP + GDP-L-fucose <=> H+ + NADPH + GDP-4-dehydro-D-rhamnose in the cytosol. GDP-L-fucose:NADP+ 4-oxidoreductase (3,5-epimerizing) (EC 1.1.1.271), encoded by BCPNCO_11180. KEGG R05692; MetaNetX MNXR100108.
- GDP-4-dehydro-D-rhamnose <=> GDP-4-keto-6-L-deoxygalactose in the cytosol. rxn04865 (EC 1.1.1.271), encoded by BCPNCO_11180. KEGG R07059; MetaNetX MNXR110768.
- H+ + NADPH + GDP-4-keto-6-L-deoxygalactose <=> NADP + GDP-L-fucose in the cytosol. rxn04866 (EC 1.1.1.271), encoded by BCPNCO_11180. KEGG R07060; MetaNetX MNXR110769.

Subsystem: GDP-L-fucose biosynthesis I (from GDP-D-mannose)